L_lactis_3A (DriesClose/Validation-PaRMMoSaHN): phenylethanol biosynthesis
Organism: an organism or community that the file does not name
35 reactions and 6 genes.

- NAD + Ethanol ⇌ H+ + NADH + Acetaldehyde in the cytosol. Ethanol:NAD+ oxidoreductase (EC 1.1.1.1), encoded by EABAIN_11850. KEGG R00754; MetaNetX MNXR95725.
- NAD + Glycerol ⇌ H+ + NADH + D-Glyceraldehyde in the cytosol. Glycerol:NAD+ oxidoreductase (EC 1.1.1.1), encoded by EABAIN_01540 or EABAIN_01890 or EABAIN_10490 or EABAIN_11850. KEGG R01036; MetaNetX MNXR95709.
- NAD + Retinol ⇌ H+ + NADH + Retinal in the cytosol. Retinol:NAD+ oxidoreductase (EC 1.1.1.1), encoded by EABAIN_00310 or EABAIN_11850. KEGG R02124; MetaNetX MNXR103439.
- H2O + O2 + Tryptamine → NH3 + H2O2 + Indoleacetaldehyde in the cytosol. Tryptamine:oxygen oxidoreductase(deaminating)(flavin-containing) (EC 1.4.3.4, 1.4.3.9), encoded by EABAIN_01290. KEGG R02173; MetaNetX MNXR104952.
- H+ + NADH + Propanal ⇌ NAD + Optal in the cytosol. Propane-1,3-diol:NAD+ 1-oxidoreductase (EC 1.1.1.1), encoded by EABAIN_11850. KEGG R02377; MetaNetX MNXR95727.
- H2O + O2 + Tyramine → NH3 + H2O2 + 4-Hydroxyphenylacetaldehyde in the cytosol. Tyramine:oxygen oxidoreductase(deaminating)(flavin-containing) (EC 1.4.3.4, 1.4.3.9), encoded by EABAIN_01290. KEGG R02382; MetaNetX MNXR104996.
- NAD + Tyrosol ⇌ H+ + NADH + 4-Hydroxyphenylacetaldehyde in the cytosol. 4-Hydroxyphenylethanol:NAD+ oxidoreductase (EC 1.1.1.1), encoded by EABAIN_11850. KEGG R04304; MetaNetX MNXR108795.
- H2O + O2 + Aminoacetone → NH3 + H2O2 + 2-Oxopropanal in the cytosol. Aminoacetone:oxygen oxidoreductase(deaminating)(flavin-containing) (EC 1.4.3.4, 1.4.3.9), encoded by EABAIN_01290. KEGG R02529; MetaNetX MNXR95149.
- H2O + O2 + Arterenol → NH3 + H2O2 + 3,4-Dihydroxymandelaldehyde in the cytosol. 4-[(1R)-2-Amino-1-hydroxyethyl]-1,2-benzenediol:oxygen oxidoreductase(deaminating)(flavin-containing) (EC 1.4.3.4, 1.4.3.9), encoded by EABAIN_01290. KEGG R02532; MetaNetX MNXR94988.
- NAD + 3,4-Dihydroxyphenylethyleneglycol ⇌ H+ + NADH + 3,4-Dihydroxymandelaldehyde in the cytosol. 3,4-Dihydroxyphenylethyleneglycol:NAD+ oxidoreductase (EC 1.1.1.1), encoded by EABAIN_11850. KEGG R04880; MetaNetX MNXR94833.
- NAD + 2-phenylethanol ⇌ H+ + NADH + alpha-Tolualdehyde in the cytosol. Phenylethylalcohol:NAD+ oxidoreductase (EC 1.1.1.1), encoded by EABAIN_11850. KEGG R02611; MetaNetX MNXR95722.
- H2O + O2 + Phenethylamine → NH3 + H2O2 + alpha-Tolualdehyde in the cytosol. Phenethylamine:oxygen oxidoreductase (deaminating) (EC 1.4.3.4, 1.4.3.9), encoded by EABAIN_01290. KEGG R02613; MetaNetX MNXR102461.
- H2O + O2 + Serotonin → NH3 + H2O2 + 5-Hydroxyindoleacetaldehyde in the cytosol. 5-Hydroxytryptamine:oxygen oxidoreductase(deaminating)(flavin-containing) (EC 1.4.3.4, 1.4.3.9), encoded by EABAIN_01290. KEGG R02908; MetaNetX MNXR95082.
- H2O + O2 + L-Adrenaline → H2O2 + Methanamine + 3,4-Dihydroxymandelaldehyde in the cytosol. 4-[(1R)-1-Hydroxy-2-(methylamino)ethyl]-1,2-benzenediol:oxygen oxidoreductase(deaminating)(flavin-containing) (EC 1.4.3.4, 1.4.3.9), encoded by EABAIN_01290. KEGG R02919; MetaNetX MNXR107825.
- H2O + O2 + N-Acetylputrescine → NH3 + H2O2 + N4-Acetylaminobutanal in the cytosol. N-Acetylputrescine:oxygen oxidoreductase(deaminating)(flavin-containing) (EC 1.4.3.4, 1.4.3.9), encoded by EABAIN_01290. KEGG R04025; MetaNetX MNXR95900.
- H2O + O2 + Dopamine → NH3 + H2O2 + Protocatechuatealdehyde in the cytosol. 4-(2-Aminoethyl)-1,2-benzenediol:oxygen oxidoreductase(deaminating)(flavin-containing) (EC 1.4.3.4, 1.4.3.9), encoded by EABAIN_01290. KEGG R04300; MetaNetX MNXR94989.
- H2O + O2 + 3-Methylhistamine → NH3 + H2O2 + Methylimidazoleacetaldehyde in the cytosol. N-Methylhistamine:oxygen oxidoreductase (deaminating) (copper-containing) (EC 1.4.3.4, 1.4.3.9), encoded by EABAIN_01290. KEGG R04674; MetaNetX MNXR109037.
- NAD + 5beta-Cholestane-3alpha,7alpha,26-triol ⇌ H+ + NADH + 3alpha,7alpha-Dihydroxy-5beta-cholestan-26-al in the cytosol. rxn03282 (EC 1.1.1.1), encoded by EABAIN_11850. KEGG R04805; MetaNetX MNXR109129.
- H2O + O2 + 3-Methoxytyramine → NH3 + H2O2 + 3-Methoxy-4-hydroxyphenylacetaldehyde in the cytosol. 3-Methoxytyramine:oxygen oxidoreductase (deaminating) (copper-containing) (EC 1.4.3.4, 1.4.3.9), encoded by EABAIN_01290. KEGG R04890; MetaNetX MNXR94931.
- H2O + O2 + L-Normetanephrine → NH3 + H2O2 + 3-Methoxy-4-hydroxyphenylglycolaldehyde in the cytosol. L-Normetanephrine:oxygen oxidoreductase (deaminating) (copper-containing) (EC 1.4.3.4, 1.4.3.9), encoded by EABAIN_01290. KEGG R04893; MetaNetX MNXR109198.
- H2O + O2 + L-Metanephrine → H2O2 + Methanamine + 3-Methoxy-4-hydroxyphenylglycolaldehyde in the cytosol. L-Metanephrine:oxygen oxidoreductase (deaminating) (flavin-containing) (EC 1.4.3.4, 1.4.3.9), encoded by EABAIN_01290. KEGG R04894; MetaNetX MNXR109199.
- O2 + 3-Hydroxykynurenamine → NH3 + H2O2 + Quinoline-4,8-diol in the cytosol. 3-Hydroxykynurenamine:oxygen oxidoreductase(deaminating)(flavin-containing) (EC 1.4.3.4, 1.4.3.9), encoded by EABAIN_01290. KEGG R04907; MetaNetX MNXR94907.
- O2 + 5-Hydroxykynurenamine → NH3 + H2O2 + Quinoline-4,6-diol in the cytosol. 5-Hydroxykynurenamine:oxygen oxidoreductase(deaminating)(flavin-containing) (EC 1.4.3.4, 1.4.3.9), encoded by EABAIN_01290.
- NAD + Isoamyl alcohol ⇌ H+ + NADH + 3-Methylbutanal in the cytosol. 3-Methylbutanol:NAD(P) oxidoreductase (EC 1.1.1.1), encoded by EABAIN_11850. MetaNetX MNXR95720.
- NAD + 1-Naphthalenemethanol ⇌ H+ + NADH + 1-Naphthaldehyde in the cytosol. 1-hydroxymethylnaphthalene:NAD+ oxidoreductase (EC 1.1.1.1), encoded by EABAIN_11850. KEGG R06917; MetaNetX MNXR110642.
- NAD + (2-Naphthyl)methanol ⇌ H+ + NADH + 2-Naphthaldehyde in the cytosol. (2-naphthyl)methanol:NAD+ oxidoreductase (EC 1.1.1.1), encoded by EABAIN_11850. KEGG R06927; MetaNetX MNXR110652.
- H+ + NADH + Chloral hydrate → H2O + NAD + Trichloroethanol in the cytosol. Trichloroethanol:NAD+ oxidoreductase (EC 1.1.1.1), encoded by EABAIN_11850. KEGG R07105; MetaNetX MNXR110813.
- H+ + NADH + Aldophosphamide ⇌ NAD + Alcophosphamide in the cytosol. alcophosphamide:NAD+ oxidoreductase (EC 1.1.1.1), encoded by EABAIN_11850. KEGG R08281; MetaNetX MNXR111836.
- NAD + 2-Phenyl-1,3-propanediol monocarbamate ⇌ H+ + NADH + 3-Carbamoyl-2-phenylpropionaldehyde in the cytosol. 2-phenyl-1,3-propanediol monocarbamate:NAD+ oxidoreductase (EC 1.1.1.1), encoded by EABAIN_11850. KEGG R08306; MetaNetX MNXR111858.
- NAD + 4-Hydroxy-5-phenyltetrahydro-1,3-oxazin-2-one ⇌ H+ + NADH + 5-Phenyl-1,3-oxazinane-2,4-dione in the cytosol. 4-hydroxy-5-phenyltetrahydro-1,3-oxazin-2-one:NAD+ oxidoreductase (EC 1.1.1.1), encoded by EABAIN_11850. KEGG R08310; MetaNetX MNXR111862.
- H2O + O2 + Didemethylcitalopram → NH3 + H2O2 + Citalopram aldehyde in the cytosol. didemethylcitalopram:oxygen oxidoreductase(deaminating)(flavin-containing) (EC 1.4.3.4, 1.4.3.9), encoded by EABAIN_01290. KEGG R08348; MetaNetX MNXR97217.
- H2O + O2 + Citalopram → H2O2 + Citalopram aldehyde + (CH3)2NH in the cytosol. Citalopram:oxygen oxidoreductase(deaminating)(flavin-containing) (EC 1.4.3.4, 1.4.3.9), encoded by EABAIN_01290. KEGG R08346; MetaNetX MNXR111897.
- H2O + O2 + Demethylcitalopram → H2O2 + Methanamine + Citalopram aldehyde in the cytosol. Demethylcitalopram:oxygen oxidoreductase(deaminating)(flavin-containing) (EC 1.4.3.4, 1.4.3.9), encoded by EABAIN_01290. KEGG R08347; MetaNetX MNXR111898.
- NAD + trans-3-Chloro-2-propene-1-ol ⇌ H+ + NADH + 3-Chloroallyl aldehyde in the cytosol. trans-3-Chloro-2-propene-1-ol:NAD+ oxidoreductase (EC 1.1.1.1), encoded by EABAIN_11850. KEGG R05233; MetaNetX MNXR109409.
- NAD + cis-3-Chloro-2-propene-1-ol ⇌ H+ + NADH + cis-3-Chloroallyl aldehyde in the cytosol. cis-3-Chloro-2-propene-1-ol:NAD+ oxidoreductase (EC 1.1.1.1), encoded by EABAIN_11850. KEGG R05234; MetaNetX MNXR109410.

Genes: EABAIN_11850, EABAIN_01540, EABAIN_01890, EABAIN_10490, EABAIN_00310, EABAIN_01290